One subsystem of Caulo (uditakankananonononono/mega27-02-virtual-cell), a genome-scale metabolic model of an organism or community that the file does not name: 122 reactions and 111 genes.
The model file names no subsystems; reactions are grouped by the subsystem or pathway that their identifiers have in BiGG, VMH, KEGG or MetaCyc, so a group may be only a fragment of its pathway.

1. P-aminobenzoyl-glutamate hydrolase
   4-aminobenzoyl-glutamate + H2O <-> 4-Aminobenzoate + L-Glutamate  (cytosol)
   Genes: CCNA_01625

2. Dihydropteroate synthase, EC 2.5.1.15
   4-Aminobenzoate + 6-hydroxymethyl-dihydropterin pyrophosphate -> Dihydropteroate + Diphosphate  (cytosol)
   Genes: CCNA_03332
   Rhea 19949, 19950; KEGG R03067; MetaNetX MNXR140085

3. Dihydrofolate synthase, EC 6.3.2.12, 6.3.2.17
   ATP + Dihydropteroate + L-Glutamate -> ADP + 7,8-Dihydrofolate + H+ + Phosphate  (cytosol)
   Genes: CCNA_03655
   Rhea 23584, 23585; KEGG R02237; MetaNetX MNXR140043

4. Dihydrofolate reductase, EC 1.5.1.3
   7,8-Dihydrofolate + H+ + Nicotinamide adenine dinucleotide phosphate - reduced <-> Nicotinamide adenine dinucleotide phosphate + 5,6,7,8-Tetrahydrofolate  (cytosol)
   Genes: CCNA_02210
   Rhea 15009, 15010; KEGG R00939; MetaNetX MNXR97401

5. Gamma-glutamylcysteine synthetase, EC 6.3.2.2
   ATP + L-Cysteine + L-Glutamate -> ADP + Gamma-L-Glutamyl-L-cysteine + H+ + Phosphate  (cytosol)
   Genes: CCNA_03527
   Rhea 13285, 13286; KEGG R00894; MetaNetX MNXR100074

6. Glutathione synthetase, EC 6.3.2.3
   ATP + Gamma-L-Glutamyl-L-cysteine + Glycine -> ADP + Reduced glutathione + H+ + Phosphate  (cytosol)
   Genes: CCNA_00140
   Rhea 13557, 13558; KEGG R00497; MetaNetX MNXR100450

7. Formaldehyde glutathione ligase (spontaneous), EC 4.4.1.22
   Formaldehyde + Reduced glutathione <-> Hydroxymethylglutathione  (cytosol)
   Genes: none (spontaneous)
   Rhea 22488, 22489; KEGG R06982; MetaNetX MNXR99239

8. Formaldehyde dehydrogenase, EC 1.1.1.284
   Hydroxymethylglutathione + Nicotinamide adenine dinucleotide <-> S-Formylglutathione + H+ + Nicotinamide adenine dinucleotide - reduced  (cytosol)
   Genes: CCNA_02601
   Rhea 19985, 19986; KEGG R06983; MetaNetX MNXR99237

9. S-Formylglutathione hydralase, EC 3.1.2.12
   S-Formylglutathione + H2O -> Formate + Reduced glutathione + H+  (cytosol)
   Genes: CCNA_02600
   Rhea 14961, 14962; KEGG R00527; MetaNetX MNXR104357

10. Glutathione oxidoreductase, EC 1.8.1.7
   Oxidized glutathione + H+ + Nicotinamide adenine dinucleotide phosphate - reduced <-> 2 Reduced glutathione + Nicotinamide adenine dinucleotide phosphate  (cytosol)
   Genes: CCNA_02387 or CCNA_02591 or CCNA_02812
   Rhea 11740, 11741; KEGG R00115; MetaNetX MNXR100098

11. Glutamyl-tRNA synthetase, EC 6.1.1.17, 6.1.1.24
   ATP + L-Glutamate + TRNA (Glu) -> AMP + L-Glutamyl-tRNA(Glu) + Diphosphate  (cytosol)
   Genes: CCNA_01982 or CCNA_02288
   KEGG R05578; MetaNetX MNXR100295

12. Glutamyl-tRNA reductase, EC 1.2.1.70
   L-Glutamyl-tRNA(Glu) + H+ + Nicotinamide adenine dinucleotide phosphate - reduced -> L-Glutamate 1-semialdehyde + Nicotinamide adenine dinucleotide phosphate + TRNA (Glu)  (cytosol)
   KEGG R04109; MetaNetX MNXR100294

13. Glutamate-1-semialdehyde aminotransferase, EC 5.4.3.8
   L-Glutamate 1-semialdehyde <-> 5-Amino-4-oxopentanoate  (cytosol)
   Genes: CCNA_03241
   Rhea 14265, 14266; KEGG R02272; MetaNetX MNXR99850

14. Porphobilinogen synthase, EC 4.2.1.24
   2 5-Amino-4-oxopentanoate -> 2 H2O + H+ + Porphobilinogen  (cytosol)
   Genes: CCNA_01409
   Rhea 24064, 24065; KEGG R00036; MetaNetX MNXR103095

15. Hydroxymethylbilane synthase, EC 2.5.1.61, 4.3.1.8
   H2O + 4 Porphobilinogen -> Hydroxymethylbilane + 4 Ammonium  (cytosol)
   Genes: CCNA_00070
   Rhea 13185, 13186; KEGG R00084; MetaNetX MNXR100658

16. Uroporphyrinogen-III synthase, EC 4.2.1.75
   Hydroxymethylbilane -> H2O + Uroporphyrinogen III  (cytosol)
   Rhea 18965, 18966; KEGG R03165; MetaNetX MNXR105139

17. Uroporphyrinogen methyltransferase, EC 2.1.1.107
   2 S-Adenosyl-L-methionine + Uroporphyrinogen III -> 2 S-Adenosyl-L-homocysteine + Dihydrosirohydrochlorin + H+  (cytosol)
   Genes: CCNA_01175
   Rhea 32459, 32460; KEGG R03194; MetaNetX MNXR105137

18. Sirohydrochlorin dehydrogenase (NAD), EC 1.3.1.76
   Dihydrosirohydrochlorin + Nicotinamide adenine dinucleotide -> H+ + Nicotinamide adenine dinucleotide - reduced + Sirohydrochlorin  (cytosol)
   Genes: CCNA_01175
   Rhea 15613, 15614; KEGG R03947; MetaNetX MNXR104373

19. Sirohydrochlorin ferrochelatase, EC 4.99.1.4
   Fe2+ + Sirohydrochlorin -> 3 H+ + Siroheme  (cytosol)
   Genes: CCNA_01175
   Rhea 24360, 24361; KEGG R02864; MetaNetX MNXR104375

20. Uroporphyrinogen decarboxylase (uroporphyrinogen III), EC 4.1.1.37
   4 H+ + Uroporphyrinogen III -> 4 CO2 + Coproporphyrinogen III  (cytosol)
   Genes: CCNA_03879
   Rhea 19865, 19866; KEGG R03197; MetaNetX MNXR105140

21. Coproporphyrinogen oxidase (O2 required), EC 1.3.3.3
   Coproporphyrinogen III + 2 H+ + O2 -> 2 CO2 + 2 H2O + Protoporphyrinogen IX  (cytosol)
   Genes: CCNA_00540 or CCNA_01477
   Rhea 18257, 18258; KEGG R03220; MetaNetX MNXR96880

22. Protoporphyrinogen oxidase (aerobic), EC 1.3.3.4
   1.5 O2 + Protoporphyrinogen IX -> 3 H2O + Protoporphyrin  (cytosol)
   Genes: CCNA_00918 or CCNA_03877
   MetaNetX MNXR103128

23. Ferrochelatase, EC 4.99.1.1
   Fe2+ + Protoporphyrin -> 2 H+ + Protoheme  (cytosol)
   Genes: CCNA_03878
   Rhea 22584, 22585; KEGG R00310; MetaNetX MNXR99471

24. Heme O synthase, EC 2.5.1.-
   Farnesyl diphosphate + H2O + Protoheme -> Heme O C49H56FeN4O5 + Diphosphate  (cytosol)
   Genes: CCNA_03516
   Rhea 28070, 28071; KEGG R07411; MetaNetX MNXR100596

25. Oxygen Independent coproporphyrinogen-III oxidase, EC 1.3.98.3, 1.3.99.22
   2 S-Adenosyl-L-methionine + Coproporphyrinogen III -> 2 CO2 + 2 5'-Deoxyadenosine + 2 L-Methionine + Protoporphyrinogen IX  (cytosol)
   Genes: CCNA_00144 or CCNA_01477
   Rhea 15425, 15426; KEGG R06895; MetaNetX MNXR96881

26. 5'-deoxyadenosine nuclosidase
   5'-Deoxyadenosine + H2O -> 5'-deoxyribose + Adenine  (cytosol)
   Genes: CCNA_02349
   Rhea 29859, 29860; MetaNetX MNXR95069

27. GSEALD
   L-Glutamate 1-semialdehyde + H2O + Nicotinamide adenine dinucleotide phosphate -> L-Glutamate + 2 H+ + Nicotinamide adenine dinucleotide phosphate - reduced  (cytosol)

28. O-Phospho-4-hydroxy-L-threonine:2-oxoglutarate aminotransferase, EC 2.6.1.52
   L-Glutamate + 2-Oxo-3-hydroxy-4-phosphobutanoate <-> 2-Oxoglutarate + O-Phospho-4-hydroxy-L-threonine  (cytosol)
   Rhea 16573, 16574; KEGG R05085; MetaNetX MNXR102169

29. 4-Hydroxy-L-threonine synthase, EC 4.2.3.1
   H2O + O-Phospho-4-hydroxy-L-threonine -> 4-Hydroxy-L-threonine + Phosphate  (cytosol)
   Genes: CCNA_03510
   Rhea 30659, 30660; KEGG R05086; MetaNetX MNXR95024

30. 4-Hydroxy-L-threonine kinase, EC 2.7.1
   4-Hydroxy-L-threonine + ATP -> ADP + H+ + O-Phospho-4-hydroxy-L-threonine  (cytosol)
   Rhea 28787, 28788; MetaNetX MNXR95023

31. Pyridoxine 5'-phosphate synthase
   1-deoxy-D-xylulose 5-phosphate + Nicotinamide adenine dinucleotide + O-Phospho-4-hydroxy-L-threonine -> CO2 + 2 H2O + H+ + Nicotinamide adenine dinucleotide - reduced + Pyridoxine 5'-phosphate + Phosphate  (cytosol)
   Genes: CCNA_01626 or CCNA_01758
   MetaNetX MNXR102439

32. Pyridoxine 5'-phosphate oxidase, EC 1.4.3.5
   O2 + Pyridoxine 5'-phosphate -> Hydrogen peroxide + Pyridoxal 5'-phosphate  (cytosol)
   Genes: CCNA_00966
   Rhea 15149, 15150; KEGG R00278; MetaNetX MNXR102438

33. D-alanine transaminase
   D-Alanine + Pyridoxal 5'-phosphate -> Pyridoxamine 5'-phosphate + Pyruvate  (cytosol)
   Genes: CCNA_01419
   Rhea 28562, 28563; KEGG R01147; MetaNetX MNXR95697

34. Hypothetical enyme, EC 3.1.3.74
   H2O + Pyridoxamine 5'-phosphate -> Phosphate + Pyridoxamine  (cytosol)
   Rhea 25135, 25136; KEGG R02494; MetaNetX MNXR100763

35. Pyridoxamine kinase, EC 2.7.1.35
   ATP + Pyridoxamine -> ADP + H+ + Pyridoxamine 5'-phosphate  (cytosol)
   Genes: CCNA_00256
   Rhea 25104, 25105; KEGG R02493; MetaNetX MNXR103357

36. Pyridoxamine 5'-phosphate oxidase, EC 1.4.3.5
   H2O + O2 + Pyridoxamine 5'-phosphate -> Hydrogen peroxide + Ammonium + Pyridoxal 5'-phosphate  (cytosol)
   Genes: CCNA_00966
   Rhea 15817, 15818; KEGG R00277; MetaNetX MNXR103355

37. Alanine transaminase
   L-Alanine + Pyridoxal 5'-phosphate -> Pyridoxamine 5'-phosphate + Pyruvate  (cytosol)
   Genes: CCNA_01419
   Rhea 30023, 30024; MetaNetX MNXR95699

38. 1-deoxy-D-xylulose 5-phosphate synthase, EC 2.2.1.7
   Glyceraldehyde 3-phosphate + H+ + Pyruvate -> CO2 + 1-deoxy-D-xylulose 5-phosphate  (cytosol)
   Genes: CCNA_02149
   Rhea 12605, 12606; KEGG R05636; MetaNetX MNXR97831

39. 1-deoxy-D-xylulose reductoisomerase, EC 1.1.1.267
   1-deoxy-D-xylulose 5-phosphate + H+ + Nicotinamide adenine dinucleotide phosphate - reduced -> 2-C-methyl-D-erythritol 4-phosphate + Nicotinamide adenine dinucleotide phosphate  (cytosol)
   Genes: CCNA_01994
   Rhea 13717, 13718; KEGG R05688; MetaNetX MNXR97830

40. Thiazole phosphate synthesis
   ATP + L-Cysteine + 1-deoxy-D-xylulose 5-phosphate + L-Tyrosine -> 4-Hydroxy-benzyl alcohol + 4-Methyl-5-(2-phosphoethyl)-thiazole + L-Alanine + AMP + CO2 + H2O + H+ + Diphosphate  (cytosol)
   Genes: CCNA_01423 or (CCNA_01957 and CCNA_01958)
   MetaNetX MNXR104858

41. Thiamine-phosphate diphosphorylase, EC 2.5.1.3
   2-Methyl-4-amino-5-hydroxymethylpyrimidine diphosphate + 4-Methyl-5-(2-phosphoethyl)-thiazole + H+ -> Diphosphate + Thiamin monophosphate  (cytosol)
   Genes: CCNA_03331 or CCNA_03373
   Rhea 22328, 22329; KEGG R03223; MetaNetX MNXR104908

42. Thiamine-phosphate kinase, EC 2.7.4.16
   ATP + Thiamin monophosphate -> ADP + Thiamine diphosphate  (cytosol)
   Genes: CCNA_01423
   Rhea 15913, 15914; KEGG R00617; MetaNetX MNXR104907

43. Thiamin pyrophosphatase, EC 3.6.1.-, 3.6.1.15
   H2O + Thiamine diphosphate -> H+ + Phosphate + Thiamin monophosphate  (cytosol)
   Genes: CCNA_00145
   Rhea 27998, 27999; KEGG R00615; MetaNetX MNXR104756

44. 8-amino-7-oxononanoate synthase, EC 2.3.1.47
   L-Alanine + H+ + Pimeloyl-CoA <-> 8-Amino-7-oxononanoate + CO2 + Coenzyme A  (cytosol)
   Genes: CCNA_01220 or CCNA_01647
   Rhea 20712, 20713; KEGG R03210; MetaNetX MNXR95854

45. Adenosylmethionine-8-amino-7-oxononanoate transaminase, EC 2.6.1.62
   8-Amino-7-oxononanoate + S-Adenosyl-L-methionine <-> S-Adenosyl-4-methylthio-2-oxobutanoate + 7,8-Diaminononanoate  (cytosol)
   Genes: CCNA_01648
   Rhea 16861, 16862; KEGG R03231; MetaNetX MNXR95806

46. Dethiobiotin synthase, EC 6.3.3.3
   ATP + CO2 + 7,8-Diaminononanoate -> ADP + Dethiobiotin + 3 H+ + Phosphate  (cytosol)
   Genes: CCNA_01646
   Rhea 15805, 15806; KEGG R03182; MetaNetX MNXR97180

47. Biotin synthase, EC 2.8.1.6
   Dethiobiotin + 2 Sulfur <-> Biotin + Hydrogen sulfide  (cytosol)
   Genes: CCNA_03636
   MetaNetX MNXR138148

48. Biotin synthase, EC 2.8.1.6
   S-Adenosyl-L-methionine + Dethiobiotin + Sulfur -> Biotin + 5'-Deoxyadenosine + H+ + L-Methionine  (cytosol)
   Genes: CCNA_03636
   MetaNetX MNXR138149

49. 4-amino-4-deoxychorismate synthase, EC 2.6.1.85
   Chorismate + L-Glutamine -> 4-amino-4-deoxychorismate + L-Glutamate  (cytosol)
   Genes: CCNA_01974 or CCNA_03048 or (CCNA_01974 and CCNA_03048)
   Rhea 11672, 11673; KEGG R01716; MetaNetX MNXR95440

50. 4-aminobenzoate synthase, EC 4.1.3.38
   4-amino-4-deoxychorismate -> 4-Aminobenzoate + H+ + Pyruvate  (cytosol)
   Genes: CCNA_03047
   Rhea 16201, 16202; KEGG R05553; MetaNetX MNXR95436

51. S-adenosylmethione:2-demthylmenaquinole methyltransferase (menaquinone 8), EC 2.1.1.163
   2-Demethylmenaquinol 8 + S-Adenosyl-L-methionine -> S-Adenosyl-L-homocysteine + H+ + Menaquinol 8  (cytosol)
   Genes: CCNA_03823
   Rhea 30063, 30064; MetaNetX MNXR95819

52. 4-amino-2-methyl-5-phosphomethylpyrimidine synthetase
   5-amino-1-(5-phospho-D-ribosyl)imidazole + H2O + Nicotinamide adenine dinucleotide -> 4-Amino-2-methyl-5-phosphomethylpyrimidine + 2 Formate + 3 H+ + Nicotinamide adenine dinucleotide - reduced  (cytosol)
   Genes: CCNA_02109
   MetaNetX MNXR142626

53. Phosphomethylpyrimidine kinase, EC 2.7.4.7
   4-Amino-2-methyl-5-phosphomethylpyrimidine + ATP -> 2-Methyl-4-amino-5-hydroxymethylpyrimidine diphosphate + ADP  (cytosol)
   Genes: CCNA_03331
   MetaNetX MNXR143305

54. Aspartate 1-decarboxylase, EC 4.1.1.11, 4.1.1.15
   L-Aspartate + H+ -> Beta-Alanine + CO2  (cytosol)
   Genes: CCNA_02380
   Rhea 19497, 19498; KEGG R00489; MetaNetX MNXR96077

55. Pantothenate synthase, EC 6.3.2.1
   Beta-Alanine + ATP + (R)-Pantoate -> AMP + H+ + (R)-Pantothenate + Diphosphate  (cytosol)
   Genes: CCNA_02247
   Rhea 10912, 10913; KEGG R02473; MetaNetX MNXR102345

56. Pantothenate kinase, EC 2.7.1.33
   ATP + (R)-Pantothenate -> D-4'-Phosphopantothenate + ADP + H+  (cytosol)
   Genes: CCNA_02013
   Rhea 16373, 16374; KEGG R03018; MetaNetX MNXR103050

57. Phosphopantothenate-cysteine ligase, EC 6.3.2.5
   D-4'-Phosphopantothenate + CTP + L-Cysteine -> N-((R)-4-Phosphopantothenoyl)-L-cysteine + CMP + H+ + Diphosphate  (cytosol)
   Genes: CCNA_03827
   Rhea 19397, 19398; KEGG R04231; MetaNetX MNXR103119

58. Phosphopantothenoylcysteine decarboxylase, EC 4.1.1.36
   N-((R)-4-Phosphopantothenoyl)-L-cysteine + H+ -> CO2 + Pantetheine 4'-phosphate  (cytosol)
   Genes: CCNA_03827
   Rhea 16793, 16794; KEGG R03269; MetaNetX MNXR103098

59. Pantetheine-phosphate adenylyltransferase, EC 2.7.7.3
   ATP + H+ + Pantetheine 4'-phosphate -> Dephospho-CoA + Diphosphate  (cytosol)
   Genes: CCNA_01652
   Rhea 19801, 19802; KEGG R03035; MetaNetX MNXR95892

60. Dephospho-CoA kinase, EC 2.7.1.24
   ATP + Dephospho-CoA -> ADP + Coenzyme A + H+  (cytosol)
   Genes: CCNA_00004
   Rhea 18245, 18246; KEGG R00130; MetaNetX MNXR97762

61. L-aspartate oxidase, EC 1.5.99
   L-Aspartate + Fumarate -> H+ + Iminoaspartate + Succinate  (cytosol)
   Genes: CCNA_03007
   Rhea 30043, 30044; MetaNetX MNXR96093

62. Quinolinate synthase, EC 2.5.1.72
   Dihydroxyacetone phosphate + Iminoaspartate -> 2 H2O + Phosphate + Quinolinate  (cytosol)
   Genes: CCNA_03006
   Rhea 25888, 25889; KEGG R04292; MetaNetX MNXR103400

63. Nicotinate-nucleotide diphosphorylase (carboxylating), EC 2.4.2.19
   2 H+ + 5-Phospho-alpha-D-ribose 1-diphosphate + Quinolinate -> CO2 + Nicotinate D-ribonucleotide + Diphosphate  (cytosol)
   Genes: CCNA_03009
   Rhea 12733, 12734; KEGG R03348; MetaNetX MNXR101980

64. L-aspartate oxidase, EC 1.4.3.16
   L-Aspartate + O2 -> Hydrogen peroxide + H+ + Iminoaspartate  (cytosol)
   Genes: CCNA_03007
   Rhea 25876, 25877; KEGG R00481; MetaNetX MNXR96094

65. 4-(cytidine 5'-diphospho)-2-C-methyl-D-erythritol kinase, EC 2.7.1.148
   4-(cytidine 5'-diphospho)-2-C-methyl-D-erythritol + ATP -> 2-phospho-4-(cytidine 5'-diphospho)-2-C-methyl-D-erythritol + ADP + H+  (cytosol)
   Genes: CCNA_01397
   Rhea 18437, 18438; KEGG R05634; MetaNetX MNXR96558

66. 2-C-methyl-D-erythritol 2,4-cyclodiphosphate synthase, EC 4.6.1.12
   2-phospho-4-(cytidine 5'-diphospho)-2-C-methyl-D-erythritol -> 2-C-methyl-D-erythritol 2,4-cyclodiphosphate + CMP  (cytosol)
   Genes: CCNA_01812
   Rhea 23864, 23865; KEGG R05637; MetaNetX MNXR101424

67. 2C-methyl-D-erythritol 2,4 cyclodiphosphate dehydratase
   2-C-methyl-D-erythritol 2,4-cyclodiphosphate + Nicotinamide adenine dinucleotide - reduced -> 1-hydroxy-2-methyl-2-(E)-butenyl 4-diphosphate + H2O + Nicotinamide adenine dinucleotide  (cytosol)
   Genes: CCNA_00894
   MetaNetX MNXR101448

68. 1-hydroxy-2-methyl-2-(E)-butenyl 4-diphosphate reductase (dmpp), EC 1.17.1.2
   1-hydroxy-2-methyl-2-(E)-butenyl 4-diphosphate + H+ + Nicotinamide adenine dinucleotide - reduced -> Dimethylallyl diphosphate + H2O + Nicotinamide adenine dinucleotide  (cytosol)
   Genes: CCNA_03471 or CCNA_03702
   MetaNetX MNXR97524

69. Dimethylallyltranstransferase, EC 2.5.1.1
   Dimethylallyl diphosphate + Isopentenyl diphosphate -> Geranyl diphosphate + Diphosphate  (cytosol)
   Genes: CCNA_02150 or CCNA_02198
   Rhea 22408, 22409; KEGG R01658; MetaNetX MNXR97512

70. Geranyltranstransferase, EC 2.5.1.10
   Geranyl diphosphate + Isopentenyl diphosphate -> Farnesyl diphosphate + Diphosphate  (cytosol)
   Genes: CCNA_02150 or CCNA_02198
   Rhea 19361, 19362; KEGG R02003; MetaNetX MNXR99634

71. Octaprenyl pyrophosphate synthase, EC 2.5.1.90
   Farnesyl diphosphate + 5 Isopentenyl diphosphate -> All-trans-Octaprenyl diphosphate + 5 Diphosphate  (cytosol)
   Genes: CCNA_02198
   Rhea 27798, 27799; KEGG R09248; MetaNetX MNXR102153

72. 1,4-dihydroxy-2-naphthoate octaprenyltransferase
   1,4-Dihydroxy-2-naphthoate + All-trans-Octaprenyl diphosphate -> 2-Demethylmenaquinone 8 + CO2 + H+ + Diphosphate  (cytosol)
   MetaNetX MNXR97406

73. S-adenosylmethione:2-demethylmenaquinone methyltransferase
   2-Demethylmenaquinone 8 + S-Adenosyl-L-methionine -> S-Adenosyl-L-homocysteine + H+ + Menaquinone 8  (cytosol)
   Genes: CCNA_03610 or CCNA_03823
   MetaNetX MNXR95823

74. Hydroxybenzoate octaprenyltransferase, EC 2.5.1.39
   4-Hydroxybenzoate + All-trans-Octaprenyl diphosphate -> 3-Octaprenyl-4-hydroxybenzoate + Diphosphate  (cytosol)
   Rhea 27782, 27783; KEGG R05615; MetaNetX MNXR100566

75. Octaprenyl-hydroxybenzoate decarboxylase, EC 4.1.1.98
   3-Octaprenyl-4-hydroxybenzoate + H+ -> 2-Octaprenylphenol + CO2  (cytosol)
   Genes: CCNA_00315 or CCNA_03399 or (CCNA_00315 and CCNA_03399)
   Rhea 27778, 27779; KEGG R04986; MetaNetX MNXR102201

76. 2-Octaprenylphenol hydroxylase
   2-Octaprenylphenol + 0.5 O2 -> 2-Octaprenyl-6-hydroxyphenol  (cytosol)
   Genes: CCNA_03824
   MetaNetX MNXR102203

77. Undecaprenyl diphosphate synthase, EC 2.5.1.31
   Farnesyl diphosphate + 8 Isopentenyl diphosphate + H+ -> 8 Diphosphate + Undecaprenyl diphosphate  (cytosol)
   Genes: CCNA_01996
   MetaNetX MNXR105043

78. 1-hydroxy-2-methyl-2-(E)-butenyl 4-diphosphate reductase (ipdp), EC 1.17.1.2
   1-hydroxy-2-methyl-2-(E)-butenyl 4-diphosphate + H+ + Nicotinamide adenine dinucleotide - reduced -> H2O + Isopentenyl diphosphate + Nicotinamide adenine dinucleotide  (cytosol)
   Genes: CCNA_03471 or CCNA_03702
   MetaNetX MNXR100874

79. 6-carboxyhexanoate-CoA ligase, EC 6.2.1.14
   ATP + Coenzyme A + Pimelate -> AMP + Pimeloyl-CoA + Diphosphate  (cytosol)
   Rhea 14781, 14782; KEGG R03209; MetaNetX MNXR96667

80. Chorismate pyruvate lyase, EC 4.1.3.40
   Chorismate -> 4-Hydroxybenzoate + Pyruvate  (cytosol)
   Genes: CCNA_03047
   Rhea 16505, 16506; KEGG R01302; MetaNetX MNXR96711

81. Cob I yrinate a c diamide adenosyltransferase 1
   ATP + Cob-I-yrinate-a-c-diamide + H+ <-> Adenosyl-cobyrinate-a-c-diamide + Inorganic triphosphate  (cytosol)
   Genes: CCNA_02263
   MetaNetX MNXR96816

82. Cob I yrinate a c diamide adenosyltransferase 2
   ATP + Cob-I-yrinate-a-c-diamide + H2O -> Adenosyl-cobyrinate-a-c-diamide + Phosphate + Diphosphate  (cytosol)
   MetaNetX MNXR96817

83. 3,4-Dihydroxy-2-butanone-4-phosphate synthase, EC 4.1.99.12
   D-Ribulose 5-phosphate -> 3,4-dihydroxy-2-butanone 4-phosphate + Formate  (cytosol)
   Genes: CCNA_00931
   KEGG R07281; MetaNetX MNXR97178

84. Riboflavin synthase, EC 2.5.1.78, 2.5.1.9
   4-(1-D-Ribitylamino)-5-aminouracil + 3,4-dihydroxy-2-butanone 4-phosphate -> 6,7-Dimethyl-8-(1-D-ribityl)lumazine + 2 H2O + Phosphate  (cytosol)
   Genes: CCNA_00930 or CCNA_00932 or (CCNA_00930 and CCNA_00932)
   KEGG R04457; MetaNetX MNXR97501

85. Riboflavin synthase, EC 2.5.1.9
   2 6,7-Dimethyl-8-(1-D-ribityl)lumazine -> 4-(1-D-Ribitylamino)-5-aminouracil + Riboflavin C17H20N4O6  (cytosol)
   Genes: CCNA_00930 or CCNA_00932 or CCNA_01421 or (CCNA_00930 and CCNA_00932)
   Rhea 20772, 20773; KEGG R00066; MetaNetX MNXR103430

86. Riboflavin kinase, EC 2.7.1.26
   ATP + Riboflavin C17H20N4O6 -> ADP + FMN C17H19N4O9P + H+  (cytosol)
   Genes: CCNA_00740
   Rhea 14357, 14358; KEGG R00549; MetaNetX MNXR103429

87. FMN adenylyltransferase, EC 2.7.7.2
   ATP + FMN C17H19N4O9P + H+ -> Flavin adenine dinucleotide oxidized + Diphosphate  (cytosol)
   Genes: CCNA_00740 or CCNA_02756
   Rhea 17237, 17238; KEGG R00161; MetaNetX MNXR95501

88. FMN reductase, EC 1.5.1.-, 1.5.1.36, 1.5.1.39, 1.5.1.41, 1.5.1.42
   FMN C17H19N4O9P + H+ + Nicotinamide adenine dinucleotide - reduced -> Reduced FMN + Nicotinamide adenine dinucleotide  (cytosol)
   Genes: CCNA_03179
   Rhea 21620, 21621; KEGG R05705; MetaNetX MNXR99607

89. FMN reductase, EC 1.5.1.-, 1.5.1.38, 1.5.1.39
   FMN C17H19N4O9P + H+ + Nicotinamide adenine dinucleotide phosphate - reduced -> Reduced FMN + Nicotinamide adenine dinucleotide phosphate  (cytosol)
   Genes: CCNA_01574
   Rhea 21624, 21625; KEGG R05706; MetaNetX MNXR99597

90. 2 3 dihydroxybenzoylserine hydrolase
   2,3-dihydroxybenzoylserine + H2O -> 2,3-Dihydroxybenzoate + L-Serine  (cytosol)
   MetaNetX MNXR97370

91. 2,3-dihydro-2,3-dihydroxybenzoate dehydrogenase, EC 1.3.1.28
   2,3-Dihydro-2,3-dihydroxybenzoate + Nicotinamide adenine dinucleotide <-> 2,3-Dihydroxybenzoate + H+ + Nicotinamide adenine dinucleotide - reduced  (cytosol)
   Genes: CCNA_01345 or CCNA_01728
   Rhea 23824, 23825; KEGG R01505; MetaNetX MNXR97368

92. Erythrose 4-phosphate dehydrogenase, EC 1.2.1.72
   D-Erythrose 4-phosphate + H2O + Nicotinamide adenine dinucleotide <-> 4-Phospho-D-erythronate + 2 H+ + Nicotinamide adenine dinucleotide - reduced  (cytosol)
   Genes: CCNA_03358
   Rhea 12056, 12057; KEGG R01825; MetaNetX MNXR97842

93. Erythronate 4-phosphate (4per) dehydrogenase, EC 1.1.1.290
   4-Phospho-D-erythronate + Nicotinamide adenine dinucleotide <-> H+ + Nicotinamide adenine dinucleotide - reduced + 2-Oxo-3-hydroxy-4-phosphobutanoate  (cytosol)
   Genes: CCNA_03322
   Rhea 18829, 18830; KEGG R04210; MetaNetX MNXR102495

94. GDP diphosphokinase, EC 2.7.6.5
   ATP + GDP -> AMP + H+ + Guanosine 3',5'-bis(diphosphate)  (cytosol)
   Genes: CCNA_01622
   Rhea 28098, 28099; MetaNetX MNXR100088

95. Guanosine-3',5'-bis(diphosphate) 3'-diphosphatase, EC 3.1.7.2
   H2O + Guanosine 3',5'-bis(diphosphate) -> GDP + Diphosphate  (cytosol)
   Genes: CCNA_01622 or CCNA_01821
   Rhea 14253, 14254; KEGG R00336; MetaNetX MNXR103109

96. Glutathione hydralase (periplasmic), EC 3.4.19.13
   Reduced glutathione + H2O -> Cys Gly + L-Glutamate  (periplasm)
   Genes: CCNA_00103 or CCNA_00565 or CCNA_01035
   Rhea 28807, 28808; KEGG R00494; MetaNetX MNXR100136

97. GTP cyclohydrolase I, EC 3.5.4.16
   GTP + H2O -> 2-Amino-4-hydroxy-6-(erythro-1,2,3-trihydroxypropyl)dihydropteridine triphosphate + Formate + H+  (cytosol)
   Genes: CCNA_00491
   Rhea 17473, 17474; KEGG R00424; MetaNetX MNXR100453

98. Dihydroneopterin triphosphate pyrophosphatase, EC 3.6.1.67
   2-Amino-4-hydroxy-6-(erythro-1,2,3-trihydroxypropyl)dihydropteridine triphosphate + H2O -> Dihydroneopterin monophosphate + H+ + Diphosphate  (cytosol)
   Genes: CCNA_00876 or CCNA_01184 or CCNA_02735 or CCNA_03493 or CCNA_03553 or CCNA_03578
   Rhea 25302, 25303; KEGG R04638; MetaNetX MNXR97680

99. Dihydroneopterin monophosphate dephosphorylase, EC 3.6.1.-
   Dihydroneopterin monophosphate + H2O -> Dihydroneopterin + Phosphate  (cytosol)
   Genes: CCNA_03493 or CCNA_03553 or CCNA_03578
   Rhea 25306, 25307; KEGG R04621; MetaNetX MNXR126238

100. Dihydroneopterin aldolase reversible, EC 4.1.2.25
   Dihydroneopterin <-> 6-hydroxymethyl dihydropterin + Glycolaldehyde  (cytosol)
   Genes: CCNA_00421 or CCNA_03729
   Rhea 10540, 10541; KEGG R03504; MetaNetX MNXR125603

101. GTP cyclohydrolase II (25drapp), EC 3.5.4.25
   GTP + 3 H2O -> 2,5-Diamino-6-(ribosylamino)-4-(3H)-pyrimidinone 5'-phosphate + Formate + 2 H+ + Diphosphate  (cytosol)
   Genes: CCNA_00931
   Rhea 23704, 23705; KEGG R00425; MetaNetX MNXR100455

102. Diaminohydroxyphosphoribosylaminopryrimidine deaminase (25drapp), EC 3.5.4.26
   2,5-Diamino-6-(ribosylamino)-4-(3H)-pyrimidinone 5'-phosphate + H2O + H+ -> 5-Amino-6-(5'-phosphoribosylamino)uracil + Ammonium  (cytosol)
   Genes: CCNA_00929
   Rhea 21868, 21869; KEGG R03459; MetaNetX MNXR97435

103. 5-amino-6-(5-phosphoribosylamino)uracil reductase, EC 1.1.1.193
   5-Amino-6-(5'-phosphoribosylamino)uracil + H+ + Nicotinamide adenine dinucleotide phosphate - reduced -> 5-Amino-6-(5'-phosphoribitylamino)uracil + Nicotinamide adenine dinucleotide phosphate  (cytosol)
   Genes: CCNA_00929
   Rhea 17845, 17846; KEGG R03458; MetaNetX MNXR95898

104. Pyrimidine phosphatase, EC 3.1.3.-, 3.1.3.104
   5-Amino-6-(5'-phosphoribitylamino)uracil + H2O -> 4-(1-D-Ribitylamino)-5-aminouracil + Phosphate  (cytosol)
   Rhea 25197, 25198; KEGG R07280; MetaNetX MNXR96145

105. GTP diphosphokinase, EC 2.7.6.5
   ATP + GTP -> AMP + Guanosine 3'-diphosphate 5'-triphosphate + H+  (cytosol)
   Genes: CCNA_01622
   Rhea 22088, 22089; KEGG R00429; MetaNetX MNXR100457

106. Guanosine 3'-diphosphate 5'-triphosphate 3'-diphosphatase, EC 3.1.7.2
   Guanosine 3'-diphosphate 5'-triphosphate + H2O -> GTP + Diphosphate  (cytosol)
   Genes: CCNA_01622 or CCNA_01821
   Rhea 33055, 33056; MetaNetX MNXR100094

107. Hydroxymethylpyrimidine kinase (ATP), EC 2.7.1.49
   4-Amino-5-hydroxymethyl-2-methylpyrimidine + ATP -> 4-Amino-2-methyl-5-phosphomethylpyrimidine + ADP + H+  (cytosol)
   Genes: CCNA_00256 or CCNA_03331
   MetaNetX MNXR143164

108. Isochorismate synthase, EC 5.4.4.2
   Chorismate <-> Isochorismate  (cytosol)
   Rhea 18985, 18986; KEGG R01717; MetaNetX MNXR100784

109. Isochorismatase, EC 3.3.2.1
   H2O + Isochorismate -> 2,3-Dihydro-2,3-dihydroxybenzoate + Pyruvate  (cytosol)
   Rhea 11112, 11113; KEGG R03037; MetaNetX MNXR100785

110. 3-methyl-2-oxobutanoate hydroxymethyltransferase, EC 2.1.2.11
   3-Methyl-2-oxobutanoate + H2O + 5,10-Methylenetetrahydrofolate -> 2-Dehydropantoate + 5,6,7,8-Tetrahydrofolate  (cytosol)
   Genes: CCNA_01723
   Rhea 11824, 11825; KEGG R01226; MetaNetX MNXR101702

111. 2-dehydropantoate 2-reductase, EC 1.1.1.169
   2-Dehydropantoate + H+ + Nicotinamide adenine dinucleotide phosphate - reduced -> Nicotinamide adenine dinucleotide phosphate + (R)-Pantoate  (cytosol)
   Genes: CCNA_00262 or CCNA_02204
   Rhea 16233, 16234; KEGG R02472; MetaNetX MNXR97779

112. NAD diphosphatase, EC 3.6.1.22, 3.6.1.9
   H2O + Nicotinamide adenine dinucleotide -> AMP + 2 H+ + NMN  (cytosol)
   Genes: CCNA_00267 or CCNA_01336 or CCNA_01590
   Rhea 11800, 11801; KEGG R00103; MetaNetX MNXR101861

113. Nicotinamide-nucleotide amidase, EC 3.5.1.42
   H2O + NMN -> Ammonium + Nicotinate D-ribonucleotide  (cytosol)
   Genes: CCNA_01811
   Rhea 12400, 12401; KEGG R02322; MetaNetX MNXR101969

114. NMN nucleosidase, EC 3.2.2.14
   H2O + NMN -> H+ + Nicotinamide + Alpha-D-Ribose 5-phosphate  (cytosol)
   Genes: CCNA_02005
   MetaNetX MNXR101971

115. NAD kinase, EC 2.7.1.23
   ATP + Nicotinamide adenine dinucleotide -> ADP + H+ + Nicotinamide adenine dinucleotide phosphate  (cytosol)
   Genes: CCNA_01279
   Rhea 18629, 18630; KEGG R00104; MetaNetX MNXR101882

116. NAD nucleosidase, EC 3.2.2.5, 3.2.2.6, 3.5.1.-
   H2O + Nicotinamide adenine dinucleotide -> ADPribose + H+ + Nicotinamide  (cytosol)
   Rhea 16301, 16302; KEGG R00102; MetaNetX MNXR101888

117. NAD synthase (nh3), EC 6.3.1.5, 6.3.5.1
   ATP + Deamino-NAD+ + Ammonium -> AMP + H+ + Nicotinamide adenine dinucleotide + Diphosphate  (cytosol)
   Genes: CCNA_03058
   Rhea 21188, 21189; KEGG R00189; MetaNetX MNXR101897

118. Nmn hydrolysis, EC 3.1.3.-, 3.1.3.5
   H2O + NMN -> Phosphate + N Ribosylnicotinamide  (extracellular space)
   Genes: CCNA_03260
   Rhea 30815, 30816; KEGG R02323; MetaNetX MNXR101970

119. Naphthoate synthase, EC 4.1.3.36
   O-Succinylbenzoyl-CoA -> Coenzyme A + 1,4-Dihydroxy-2-naphthoate  (cytosol)
   Genes: CCNA_01891
   Rhea 15525, 15526; KEGG R04150; MetaNetX MNXR102012

120. Pyridoxal kinase, EC 2.7.1.35
   ATP + Pyridoxal -> ADP + H+ + Pyridoxal 5'-phosphate  (cytosol)
   Genes: CCNA_00256
   Rhea 10224, 10225; KEGG R00174; MetaNetX MNXR103361

121. Pyridoxine kinase, EC 2.7.1.35
   ATP + Pyridoxine -> ADP + H+ + Pyridoxine 5'-phosphate  (cytosol)
   Genes: CCNA_00256
   Rhea 25108, 25109; KEGG R01909; MetaNetX MNXR103362

122. Tyrosine lyase, EC 4.1.99.19
   S-Adenosyl-L-methionine + Nicotinamide adenine dinucleotide phosphate - reduced + L-Tyrosine -> P-Cresol + 5'-Deoxyadenosine + Dehydroglycine + H+ + L-Methionine + Nicotinamide adenine dinucleotide phosphate  (cytosol)
   Genes: CCNA_01957
   Rhea 26361, 26362; MetaNetX MNXR104993

Genes: CCNA_01625, CCNA_03510, CCNA_02349, CCNA_03047, CCNA_01974, CCNA_03048, CCNA_01419, CCNA_01648, CCNA_03823, CCNA_03610, CCNA_02109, CCNA_01220, CCNA_01647, CCNA_00929, CCNA_02380, CCNA_03007, CCNA_03636, CCNA_01397, CCNA_02263, CCNA_00540, CCNA_01477, CCNA_00144, CCNA_00931, CCNA_01646, CCNA_01345, CCNA_01728, CCNA_02210, CCNA_03655, CCNA_00421, CCNA_03729, CCNA_03332, CCNA_02150, CCNA_02198, CCNA_03471, CCNA_03702, CCNA_03493, CCNA_03553, CCNA_03578, CCNA_00876, CCNA_01184, CCNA_02735, CCNA_00004, CCNA_00262, CCNA_02204, CCNA_01994, CCNA_02149, CCNA_03358, CCNA_02601, CCNA_03878, CCNA_00740, CCNA_02756, CCNA_03179, CCNA_01574, CCNA_03241, CCNA_01622, CCNA_01821, CCNA_03527, CCNA_01982, CCNA_02288, CCNA_02387, CCNA_02591, CCNA_02812, CCNA_00103, CCNA_00565, CCNA_01035, CCNA_00140, CCNA_00491, CCNA_03516, CCNA_00070, CCNA_00256, CCNA_03331, CCNA_00894, CCNA_01812, CCNA_01723, CCNA_00267, CCNA_01336, CCNA_01590, CCNA_01279, CCNA_03058, CCNA_01811, CCNA_02005, CCNA_03260, CCNA_03009, CCNA_01891, CCNA_00315, CCNA_03399, CCNA_03824, CCNA_02247, CCNA_00966, CCNA_01626, CCNA_01758, CCNA_03322, CCNA_02013, CCNA_01409, CCNA_03827, CCNA_00918, CCNA_03877, CCNA_01652, CCNA_03006, CCNA_00930, CCNA_00932, CCNA_01421, CCNA_02600, CCNA_01175, CCNA_00145, CCNA_01423, CCNA_01957, CCNA_01958, CCNA_03373, CCNA_01996, CCNA_03879

Subsystem: Cofactor and Prosthetic Group Biosynthesis